A KEGG organism pathway
Organism: Shewanella putrefaciens 200 (Prokaryotes > Bacteria > other Gammaproteobacteria > Shewanella)
Projected from a reference pathway through KEGG orthologs, so not all of it need apply to this organism.

Reaction sequence 1:
1) L-Glutamate => L-Glutamyl-tRNA(Glu). tRNA(Glu) + L-Glutamate + ATP <=> L-Glutamyl-tRNA(Glu) + Diphosphate + AMP (R05578, EC 6.1.1.17). Catalysed by glutamyl-tRNA synthetase: Sput200_2528.
2) L-Glutamyl-tRNA(Glu) => (S)-4-Amino-5-oxopentanoate. L-Glutamyl-tRNA(Glu) + NADPH + H+ <=> (S)-4-Amino-5-oxopentanoate + tRNA(Glu) + NADP+ (R04109, EC 1.2.1.70). Catalysed by glutamyl-tRNA reductase: Sput200_0791.
3) (S)-4-Amino-5-oxopentanoate => 5-Aminolevulinate. 5-Aminolevulinate <=> (S)-4-Amino-5-oxopentanoate (R02272, EC 5.4.3.8). Catalysed by glutamate-1-semialdehyde 2,1-aminomutase: Sput200_1124.
4) 5-Aminolevulinate => Porphobilinogen. 2 5-Aminolevulinate <=> Porphobilinogen + 2 H2O (R00036, EC 4.2.1.24). Catalysed by porphobilinogen synthase: Sput200_0421, Sput200_1790.
5) Porphobilinogen => Hydroxymethylbilane. 4 Porphobilinogen + H2O <=> Hydroxymethylbilane + 4 Ammonia (R00084, EC 2.5.1.61). Catalysed by hydroxymethylbilane synthase: Sput200_3600.
6) Hydroxymethylbilane => Uroporphyrinogen III. Hydroxymethylbilane <=> Uroporphyrinogen III + H2O (R03165, EC 4.2.1.75). Catalysed by uroporphyrinogen-III synthase: Sput200_3601.
7) Uroporphyrinogen III => Coproporphyrinogen III. Uroporphyrinogen III <=> Coproporphyrinogen III + 4 CO2 (R03197, EC 4.1.1.37). Catalysed by uroporphyrinogen decarboxylase: Sput200_3544.
8) Coproporphyrinogen III => Protoporphyrinogen IX. Coproporphyrinogen III + Oxygen <=> Protoporphyrinogen IX + 2 CO2 + 2 H2O (R03220, EC 1.3.3.3). Catalysed by coproporphyrinogen III oxidase: Sput200_0030. Alternatively: Coproporphyrinogen III + 2 S-Adenosyl-L-methionine <=> Protoporphyrinogen IX + 2 CO2 + 2 L-Methionine + 2 5'-Deoxyadenosine (R06895, EC 1.3.98.3). Catalysed by oxygen-independent coproporphyrinogen III oxidase: Sput200_0039.
9) Protoporphyrinogen IX => Protoporphyrin. Protoporphyrinogen IX + 3 Quinone <=> Protoporphyrin + 3 Hydroquinone (R09489, EC 1.3.5.3). Catalysed by menaquinone-dependent protoporphyrinogen oxidase: Sput200_0017, Sput200_0019, Sput200_3147.
10) Protoporphyrin => Heme. Protoporphyrin + Fe2+ <=> Heme + 2 H+ (R00310, EC 4.98.1.1). Catalysed by protoporphyrin/coproporphyrin ferrochelatase: Sput200_2820, Sput200_2322.

Reaction sequence 2:
1) Cob(II)yrinate a,c diamide => Adenosyl cobyrinate a,c diamide. 2 ATP + 2 Cob(II)yrinate a,c diamide + [Reduced NADPH---hemoprotein reductase] <=> 2 Triphosphate + 2 Adenosyl cobyrinate a,c diamide + [Oxidized NADPH---hemoprotein reductase] (R12184, EC 2.5.1.17). Catalysed by cob(I)alamin adenosyltransferase: Sput200_3062.
2) Adenosyl cobyrinate a,c diamide => Adenosyl cobyrinate hexaamide. Adenosyl cobyrinate a,c diamide + 4 L-Glutamine + 4 ATP + 4 H2O <=> Adenosyl cobyrinate hexaamide + 4 L-Glutamate + 4 Orthophosphate + 4 ADP (R05225, EC 6.3.5.10). Catalysed by adenosylcobyric acid synthase: Sput200_3063.
3) Adenosyl cobyrinate hexaamide => Adenosyl cobinamide. ATP + Adenosyl cobyrinate hexaamide + (R)-1-Aminopropan-2-ol <=> ADP + Orthophosphate + Adenosyl cobinamide (R07302, EC 6.3.1.10). Catalysed by adenosylcobinamide-phosphate synthase: Sput200_1138.
4) Adenosyl cobinamide => Adenosyl cobinamide phosphate. Adenosyl cobinamide + ATP <=> Adenosyl cobinamide phosphate + ADP (R05221, EC 2.7.1.156). Catalysed by adenosylcobinamide kinase / adenosylcobinamide-phosphate guanylyltransferase: Sput200_3064. Alternatively: Adenosyl cobinamide + GTP <=> Adenosyl cobinamide phosphate + GDP (R06558, EC 2.7.1.156). Catalysed by adenosylcobinamide kinase / adenosylcobinamide-phosphate guanylyltransferase: Sput200_3064.
Alternative to steps 3-4: Adenosyl cobyrinate hexaamide => Adenosyl cobinamide phosphate. Adenosyl cobyrinate hexaamide + D-1-Aminopropan-2-ol O-phosphate + ATP <=> Adenosyl cobinamide phosphate + ADP + Orthophosphate (R06529, EC 6.3.1.10). Catalysed by adenosylcobinamide-phosphate synthase: Sput200_1138.
5) Adenosyl cobinamide phosphate => Adenosine-GDP-cobinamide. Adenosyl cobinamide phosphate + GTP <=> Adenosine-GDP-cobinamide + Diphosphate (R05222, EC 2.7.7.62). Catalysed by adenosylcobinamide kinase / adenosylcobinamide-phosphate guanylyltransferase: Sput200_3064.
6) New starting compound: Dimethylbenzimidazole => N1-(5-Phospho-alpha-D-ribosyl)-5,6-dimethylbenzimidazole. Nicotinate D-ribonucleotide + Dimethylbenzimidazole <=> Nicotinate + N1-(5-Phospho-alpha-D-ribosyl)-5,6-dimethylbenzimidazole + H+ (R04148, EC 2.4.2.21). Catalysed by nicotinate-nucleotide--dimethylbenzimidazole phosphoribosyltransferase: Sput200_3066.
7) N1-(5-Phospho-alpha-D-ribosyl)-5,6-dimethylbenzimidazole => alpha-Ribazole. N1-(5-Phospho-alpha-D-ribosyl)-5,6-dimethylbenzimidazole + H2O <=> alpha-Ribazole + Orthophosphate (R04594, EC 3.1.3.73). Catalysed by alpha-ribazole phosphatase: Sput200_3069.
8) Adenosine-GDP-cobinamide + alpha-Ribazole => Cobamide coenzyme. Cobamide coenzyme + GMP <=> Adenosine-GDP-cobinamide + alpha-Ribazole (R05223, EC 2.7.8.26). Catalysed by adenosylcobinamide-GDP ribazoletransferase: Sput200_3065.

Reaction sequence 3 (genes listed for only part of it):
1) L-Glutamyl-tRNA(Glu) => (S)-4-Amino-5-oxopentanoate. Reaction R04109 (Sput200_0791), as in step 2 of reaction sequence 1.
2) (S)-4-Amino-5-oxopentanoate => 5-Aminolevulinate. Reaction R02272 (Sput200_1124), as in step 3 of reaction sequence 1.
3) 5-Aminolevulinate => Porphobilinogen. Reaction R00036 (Sput200_0421, Sput200_1790), as in step 4 of reaction sequence 1.
4) Porphobilinogen => Hydroxymethylbilane. Reaction R00084 (Sput200_3600), as in step 5 of reaction sequence 1.
5) Hydroxymethylbilane => Uroporphyrinogen III. Reaction R03165 (Sput200_3601), as in step 6 of reaction sequence 1.
6) Uroporphyrinogen III => Precorrin 2. 2 S-Adenosyl-L-methionine + Uroporphyrinogen III <=> 2 S-Adenosyl-L-homocysteine + Precorrin 2 (R03194, EC 2.1.1.107). Catalysed by uroporphyrin-III C-methyltransferase: Sput200_3153; uroporphyrin-III C-methyltransferase: Sput200_3602.
7) Precorrin 2 => Sirohydrochlorin. Precorrin 2 + NAD+ <=> Sirohydrochlorin + NADH + H+ (R03947, EC 1.3.1.76). Catalysed by precorrin-2 dehydrogenase: Sput200_2503.
8) Sirohydrochlorin => Siroheme. Reaction R02864. No gene is listed for this step.

Further reactions:
Hydrogenobyrinate a,c diamide => Cob(II)yrinate a,c diamide. Hydrogenobyrinate a,c diamide + Cobalt ion + ATP + H2O <=> Cob(II)yrinate a,c diamide + Orthophosphate + ADP + H+ (R05227, EC 6.6.1.2). Catalysed by cobaltochelatase CobN: Sput200_2366; cobaltochelatase CobS: Sput200_3896.
Coproporphyrin III => Fe-coproporphyrin III. Fe-coproporphyrin III + 2 H+ <=> Coproporphyrin III + Fe2+ (R11329, EC 4.99.1.9). Catalysed by protoporphyrin/coproporphyrin ferrochelatase: Sput200_2820, Sput200_2322.
Cob(I)yrinate a,c diamide => Adenosyl cobyrinate a,c diamide. Cob(I)yrinate a,c diamide + ATP <=> Adenosyl cobyrinate a,c diamide + Triphosphate (R05220, EC 2.5.1.17). Catalysed by cob(I)alamin adenosyltransferase: Sput200_3062.
Uroporphyrinogen I => Coproporphyrinogen I. Uroporphyrinogen I <=> Coproporphyrinogen I + 4 CO2 (R04972, EC 4.1.1.37). Catalysed by uroporphyrinogen decarboxylase: Sput200_3544.
Fe2+ => Fe3+. Oxygen + 4 Fe2+ + 4 H+ <=> 4 Fe3+ + 2 H2O (R00078, EC 1.16.3.1). Catalysed by bacterioferritin: Sput200_0945, Sput200_0946.
Heme => Heme O. Heme + H2O + trans,trans-Farnesyl diphosphate <=> Heme O + Diphosphate (R07411, EC 2.5.1.141). Catalysed by heme o synthase: Sput200_0099, Sput200_0134.
Heme O => Heme A. Heme O + H2O + 2 Acceptor <=> Heme A + 2 Reduced acceptor (R07412, EC 1.17.99.9). Catalysed by heme a synthase: Sput200_0135.
Heme => Biliverdin-IX-delta + Fe2+. Heme + 3 Reduced acceptor + 3 Oxygen <=> Biliverdin-IX-delta + CO + Fe2+ + 3 Acceptor + 3 H2O (R11816, EC 1.14.99.58). Catalysed by heme oxygenase (biliverdin-IX-beta and delta-forming): Sput200_0967.
Heme => Biliverdin-IX-beta + Fe2+. Heme + 3 Reduced acceptor + 3 Oxygen <=> Biliverdin-IX-beta + CO + Fe2+ + 3 Acceptor + 3 H2O (R11817, EC 1.14.99.58). Catalysed by heme oxygenase (biliverdin-IX-beta and delta-forming): Sput200_0967.
Cob(I)alamin => Cobamide coenzyme. ATP + Cob(I)alamin <=> Triphosphate + Cobamide coenzyme (R01492, EC 2.5.1.17). Catalysed by cob(I)alamin adenosyltransferase: Sput200_3062.
Cobinamide => Adenosyl cobinamide. ATP + Cobinamide <=> Triphosphate + Adenosyl cobinamide (R07268, EC 2.5.1.17). Catalysed by cob(I)alamin adenosyltransferase: Sput200_3062.

The pathway described above: Porphyrin metabolism - Shewanella putrefaciens 200
KEGG pathway shp00860
Class: Metabolism > Metabolism of cofactors and vitamins

Porphyrins are a group of chemical compounds with the backbone ring structure consisting of four linked pyrrole units. Metal complexes of porphyrins, as well as those of corrinoids with the one-carbon shorter ring structure, play important biological roles. They include iron-containing heme, magnesium-containing chlorophyll, nickel-containing coenzyme F430 and cobalt-containing cobamide (such as vitamin B12 coenzyme) as shown in this map.

Modules complete in this genome:
Heme biosynthesis, plants and bacteria, glutamate => heme (M00121)
Cobalamin biosynthesis, cobyrinate a,c-diamide => cobalamin (M00122)
